L-proline degradation I in Isoalcanivorax pacificus
Subsystem of Alcanivorax-pacificus (paromita98/RECONSTRUCTION-OF-GENOME-SCALE-METABOLIC-MODEL), a genome-scale metabolic model of Isoalcanivorax pacificus. It holds 8 reactions and 2 genes.

- H2O + NAD + L-Glutamate5-semialdehyde => 2 H+ + NADH + L-Glutamate in the cytosol. L-Glutamate 5-semialdehyde:NAD+ oxidoreductase (EC 1.2.1.88, 1.5.1.12), encoded by NZ_CP004387_1_1605592_1607118 or NZ_CP004387_1_773321_771885.
- L-Glutamate5-semialdehyde => H2O + H+ + 1-Pyrroline-5-carboxylate in the cytosol. L-glutamate 5-semialdehyde dehydratase (spontaneous), no gene assigned.
- 2 H2O + NAD + 1-Pyrroline-5-carboxylate => H+ + NADH + L-Glutamate in the cytosol. (S)-1-pyrroline-5-carboxylate:NAD+ oxidoreductase (EC 1.2.1.88, 1.5.1.12), encoded by NZ_CP004387_1_1605592_1607118 or NZ_CP004387_1_773321_771885.
- 2 H2O + NADP + 1-Pyrroline-5-carboxylate => H+ + L-Glutamate + NADPH in the cytosol. (S)-1-pyrroline-5-carboxylate:NADP+ oxidoreductase (EC 1.2.1.88, 1.5.1.12), encoded by NZ_CP004387_1_1605592_1607118 or NZ_CP004387_1_773321_771885.
- 2 H2O + NAD + 3-Hydroxy-L-1-pyrroline-5-carboxylate <=> H+ + NADH + 4-Hydroxy-L-glutamate in the cytosol. L-1-Pyrroline-3-hydroxy-5-carboxylate:NAD+ oxidoreductase (EC 1.2.1.88, 1.5.1.12), encoded by NZ_CP004387_1_1605592_1607118 or NZ_CP004387_1_773321_771885.
- 2 H2O + NADP + 3-Hydroxy-L-1-pyrroline-5-carboxylate <=> H+ + NADPH + 4-Hydroxy-L-glutamate in the cytosol. L-1-Pyrroline-3-hydroxy-5-carboxylate:NADP+ oxidoreductase (EC 1.2.1.88, 1.5.1.12), encoded by NZ_CP004387_1_1605592_1607118 or NZ_CP004387_1_773321_771885.
- 2 H+ + NADH + 4-Hydroxy-L-glutamate <=> H2O + NAD + L-4-Hydroxyglutamatesemialdehyde in the cytosol. L-erythro-4-Hydroxyglutamate:NAD+ oxidoreductase (EC 1.2.1.88, 1.5.1.12), encoded by NZ_CP004387_1_1605592_1607118 or NZ_CP004387_1_773321_771885.
- L-Proline + Ubiquinone-8 => H+ + 1-Pyrroline-5-carboxylate + Ubiquinol-8 in the cytosol. proline oxidase (EC 1.5.1.2), no gene assigned.

Genes: NZ_CP004387_1_1605592_1607118, NZ_CP004387_1_773321_771885